Omega-3 fatty acid metabolism in Homo sapiens
Subsystem of blankName (saracardoso/Metabolic_Models), a genome-scale metabolic model of Homo sapiens. It holds 75 reactions and 53 genes.

1. MAR02472, EC 1.14.19.-
   H+ + linolenoyl-CoA + NADPH + O2 -> (6Z,9Z,12Z,15Z)-octadecatetraenoyl-CoA + 2 H2O + NADP+  (cytosol)
   Genes: FADS2 or FADS1 or FADS3 Closed in the default model.

2. MAR02475, EC 2.3.1.199
   (6Z,9Z,12Z,15Z)-octadecatetraenoyl-CoA + H+ + malonyl-CoA -> 3-keto-eicosa-8,11,14,17-all-cis-tetraenoyl-CoA + CO2 + CoA  (cytosol)
   Genes: ELOVL5 or ELOVL1 or ELOVL4 or ELOVL3 or ELOVL7 or ELOVL6 or ELOVL2
   Evidence: PMID 10970790, 10970790

3. MAR02478, EC 1.1.1.330
   3-keto-eicosa-8,11,14,17-all-cis-tetraenoyl-CoA + H+ + NADPH -> 3(S)-hydroxy-all-cis-8,11,14,17-eicosatetraenoyl-CoA + NADP+  (cytosol)
   Genes: HSD17B12
   Evidence: PMID 10970790, 10970790

4. MAR02480, EC 4.2.1.134
   3(S)-hydroxy-all-cis-8,11,14,17-eicosatetraenoyl-CoA -> eicosa-(2E,8Z,11Z,14Z,17Z)-pentaenoyl-CoA + H2O  (cytosol)
   Genes: HACD3 or HIGD2A or HACD1 or HACD4 or HACD2
   Evidence: PMID 10970790, 10970790

5. MAR02482, EC 1.3.1.93
   eicosa-(2E,8Z,11Z,14Z,17Z)-pentaenoyl-CoA + H+ + NADPH -> (8Z,11Z,14Z,17Z)-eicosatetraenoyl-CoA + NADP+  (cytosol)
   Genes: TECR or TECRL
   Evidence: PMID 10970790, 10970790

6. MAR02484, EC 1.14.19.-
   (8Z,11Z,14Z,17Z)-eicosatetraenoyl-CoA + H+ + NADPH + O2 -> (5Z,8Z,11Z,14Z,17Z)-eicosapentaenoyl-CoA + 2 H2O + NADP+  (cytosol)
   Genes: FADS2 or FADS1 or FADS3 Closed in the default model.

7. MAR02486, EC 2.3.1.199
   (5Z,8Z,11Z,14Z,17Z)-eicosapentaenoyl-CoA + H+ + malonyl-CoA -> 3-oxo-docosa-7,10,13,16,19-all-cis-pentaenoyl-CoA + CO2 + CoA  (cytosol)
   Genes: ELOVL5 or ELOVL1 or ELOVL4 or ELOVL3 or ELOVL7 or ELOVL6 or ELOVL2
   Evidence: PMID 10970790, 10970790

8. MAR02489, EC 1.1.1.330
   3-oxo-docosa-7,10,13,16,19-all-cis-pentaenoyl-CoA + H+ + NADPH -> 3(S)-hydroxy-docosa-7,10,13,16,19-all-cis-pentaenoyl-CoA + NADP+  (cytosol)
   Genes: HSD17B12
   Evidence: PMID 10970790, 10970790

9. MAR02491, EC 4.2.1.134
   3(S)-hydroxy-docosa-7,10,13,16,19-all-cis-pentaenoyl-CoA -> 2-trans-7,10,13,16,19-all-cis-docosahexaenoyl-CoA + H2O  (cytosol)
   Genes: HACD3 or HIGD2A or HACD1 or HACD4 or HACD2
   Evidence: PMID 10970790, 10970790

10. MAR02493, EC 1.3.1.93
   2-trans-7,10,13,16,19-all-cis-docosahexaenoyl-CoA + H+ + NADPH -> (7Z,10Z,13Z,16Z,19Z)-docosapentaenoyl-CoA + NADP+  (cytosol)
   Genes: TECR or TECRL
   Evidence: PMID 10970790, 10970790

11. MAR02495
   (7Z,10Z,13Z,16Z,19Z)-docosapentaenoyl-CoA + H+ + NADPH + O2 -> (4Z,7Z,10Z,13Z,16Z,19Z)-docosahexaenoyl-CoA + 2 H2O + NADP+  (cytosol) Closed in the default model.

12. MAR02497, EC 2.3.1.199
   (7Z,10Z,13Z,16Z,19Z)-docosapentaenoyl-CoA + H+ + malonyl-CoA -> 3-oxo-tetracosa-9,12,15,18,21-all-cis-pentaenoyl-CoA + CO2 + CoA  (cytosol)
   Genes: ELOVL5 or ELOVL1 or ELOVL4 or ELOVL3 or ELOVL7 or ELOVL6 or ELOVL2
   Evidence: PMID 10970790, 10970790

13. MAR02499, EC 1.1.1.330
   3-oxo-tetracosa-9,12,15,18,21-all-cis-pentaenoyl-CoA + H+ + NADPH -> 3(S)-hydroxy-tetracosa-9,12,15,18,21-all-cis-pentaenoyl-CoA + NADP+  (cytosol)
   Genes: HSD17B12
   Evidence: PMID 10970790, 10970790

14. MAR02501, EC 4.2.1.134
   3(S)-hydroxy-tetracosa-9,12,15,18,21-all-cis-pentaenoyl-CoA -> 2-trans-9,12,15,18,21-all-cis-tetracosahexaenoyl-CoA + H2O  (cytosol)
   Genes: HACD3 or HIGD2A or HACD1 or HACD4 or HACD2
   Evidence: PMID 10970790, 10970790

15. MAR02503, EC 1.3.1.93
   2-trans-9,12,15,18,21-all-cis-tetracosahexaenoyl-CoA + H+ + NADPH -> (9Z,12Z,15Z,18Z,21Z)-tetracosapentaenoyl-CoA + NADP+  (cytosol)
   Genes: TECR or TECRL
   Evidence: PMID 10970790, 10970790

16. MAR02505, EC 1.14.19.3
   (9Z,12Z,15Z,18Z,21Z)-tetracosapentaenoyl-CoA + H+ + NADH + O2 -> (6Z,9Z,12Z,15Z,18Z,21Z)-tetracosahexaenoyl-CoA + 2 H2O + NAD+  (cytosol)
   Genes: FADS2 or FADS1 or FADS3

17. MAR02515, EC 2.3.1.199
   (8Z,11Z,14Z,17Z)-eicosatetraenoyl-CoA + H+ + malonyl-CoA -> 3-oxo-docosa-10,13,16,19-all-cis-tetraenoyl-CoA + CO2 + CoA  (cytosol)
   Genes: ELOVL5 or ELOVL1 or ELOVL4 or ELOVL3 or ELOVL7 or ELOVL6 or ELOVL2
   Evidence: PMID 10970790, 10970790

18. MAR02516, EC 1.1.1.330
   3-oxo-docosa-10,13,16,19-all-cis-tetraenoyl-CoA + H+ + NADPH -> 3(S)-hydroxy-docosa-10,13,16,19-all-cis-tetraenoyl-CoA + NADP+  (cytosol)
   Genes: HSD17B12
   Evidence: PMID 10970790, 10970790

19. MAR02518, EC 4.2.1.134
   3(S)-hydroxy-docosa-10,13,16,19-all-cis-tetraenoyl-CoA -> H2O + trans,cis,cis,cis,cis-2,10,13,16,19-docosapentaenoyl-CoA  (cytosol)
   Genes: HACD3 or HIGD2A or HACD1 or HACD4 or HACD2
   Evidence: PMID 10970790, 10970790

20. MAR02520, EC 1.3.1.93
   H+ + NADPH + trans,cis,cis,cis,cis-2,10,13,16,19-docosapentaenoyl-CoA -> 10,13,16,19-docosatetraenoyl-CoA + NADP+  (cytosol)
   Genes: TECR or TECRL
   Evidence: PMID 10970790, 10970790

21. MAR02522, EC 2.3.1.199
   10,13,16,19-docosatetraenoyl-CoA + H+ + malonyl-CoA -> 3-oxo-tetracosa-12,15,18,21-all-cis-tetraenoyl-CoA + CO2 + CoA  (cytosol)
   Genes: ELOVL5 or ELOVL1 or ELOVL4 or ELOVL3 or ELOVL7 or ELOVL6 or ELOVL2
   Evidence: PMID 10970790, 10970790

22. MAR02524, EC 1.1.1.330
   3-oxo-tetracosa-12,15,18,21-all-cis-tetraenoyl-CoA + H+ + NADPH -> 3(S)-hydroxy-tetracosa-12,15,18,21-all-cis-tetraenoyl-CoA + NADP+  (cytosol)
   Genes: HSD17B12
   Evidence: PMID 10970790, 10970790

23. MAR02526, EC 4.2.1.134
   3(S)-hydroxy-tetracosa-12,15,18,21-all-cis-tetraenoyl-CoA -> H2O + trans,cis,cis,cis,cis-2,12,15,18,21-tetracosapentaenoyl-CoA  (cytosol)
   Genes: HACD3 or HIGD2A or HACD1 or HACD4 or HACD2
   Evidence: PMID 10970790, 10970790

24. MAR02528, EC 1.3.1.93
   H+ + NADPH + trans,cis,cis,cis,cis-2,12,15,18,21-tetracosapentaenoyl-CoA -> 12,15,18,21-tetracosatetraenoyl-CoA + NADP+  (cytosol)
   Genes: TECR or TECRL
   Evidence: PMID 10970790, 10970790

25. MAR02510, EC 1.3.3.6
   (6Z,9Z,12Z,15Z,18Z,21Z)-tetracosahexaenoyl-CoA + O2 -> delta2-THA-CoA + H2O2  (peroxisome)
   Genes: ACOX3 or ACOX1
   Evidence: PMID 11734209, 11734209

26. MAR02511, EC 4.2.1.17
   delta2-THA-CoA + H2O -> 3-hydroxy-THA-CoA  (peroxisome)
   Genes: HADHA and EHHADH and ECI1 and ECI2
   Evidence: PMID 11734209, 11734209

27. MAR02512, EC 1.1.1.35, 1.1.1.211
   3-hydroxy-THA-CoA + NAD+ -> 3-keto-THA-CoA + H+ + NADH  (peroxisome)
   Genes: ACAA1 and EHHADH and HSD17B4
   Evidence: PMID 11734209, 11734209

28. MAR02513, EC 2.3.1.16
   3-keto-THA-CoA + CoA -> (4Z,7Z,10Z,13Z,16Z,19Z)-docosahexaenoyl-CoA + acetyl-CoA  (peroxisome)
   Genes: ACAA1 and MYO5B
   Evidence: PMID 11734209, 11734209

29. MAR02530, EC 2.3.1.199
   H+ + linolenoyl-CoA + malonyl-CoA -> 3-oxoeicosa-cis,cis,cis-11,14,17-trienoyl-CoA + CO2 + CoA  (cytosol)
   Genes: ELOVL5 or ELOVL1 or ELOVL4 or ELOVL3 or ELOVL7 or ELOVL6 or ELOVL2
   Evidence: PMID 10970790, 10970790

30. MAR02533, EC 1.1.1.330
   3-oxoeicosa-cis,cis,cis-11,14,17-trienoyl-CoA + H+ + NADPH -> (3S)-hydroxy-eicosa-cis,cis,cis-11,14,17-trienoyl-CoA + NADP+  (cytosol)
   Genes: HSD17B12
   Evidence: PMID 10970790, 10970790

31. MAR02535, EC 4.2.1.134
   (3S)-hydroxy-eicosa-cis,cis,cis-11,14,17-trienoyl-CoA -> H2O + trans,cis,cis,cis-2,11,14,17-eicosatetraenoyl-CoA  (cytosol)
   Genes: HACD3 or HIGD2A or HACD1 or HACD4 or HACD2
   Evidence: PMID 10970790, 10970790

32. MAR02537, EC 1.3.1.93
   H+ + NADPH + trans,cis,cis,cis-2,11,14,17-eicosatetraenoyl-CoA -> (11Z,14Z,17Z)-eicosatrienoyl-CoA + NADP+  (cytosol)
   Genes: TECR or TECRL
   Evidence: PMID 10970790, 10970790

33. MAR02540, EC 2.3.1.199
   (11Z,14Z,17Z)-eicosatrienoyl-CoA + H+ + malonyl-CoA -> 3-oxo-docosa-13,16,19-all-cis-trienoyl-CoA + CO2 + CoA  (cytosol)
   Genes: ELOVL5 or ELOVL1 or ELOVL4 or ELOVL3 or ELOVL7 or ELOVL6 or ELOVL2
   Evidence: PMID 10970790, 10970790

34. MAR02541, EC 1.1.1.330
   3-oxo-docosa-13,16,19-all-cis-trienoyl-CoA + H+ + NADPH -> 3(S)-hydroxy-docosa-13,16,19-all-cis-trienoyl-CoA + NADP+  (cytosol)
   Genes: HSD17B12
   Evidence: PMID 10970790, 10970790

35. MAR02542, EC 4.2.1.134
   3(S)-hydroxy-docosa-13,16,19-all-cis-trienoyl-CoA -> H2O + trans,cis,cis,cis-2,13,16,19-docosatetraenoyl-CoA  (cytosol)
   Genes: HACD3 or HIGD2A or HACD1 or HACD4 or HACD2
   Evidence: PMID 10970790, 10970790

36. MAR02543, EC 1.3.1.93
   H+ + NADPH + trans,cis,cis,cis-2,13,16,19-docosatetraenoyl-CoA -> 13,16,19-docosatrienoyl-CoA + NADP+  (cytosol)
   Genes: TECR or TECRL
   Evidence: PMID 10970790, 10970790

37. MAR02544, EC 1.13.11.34
   EPA + O2 -> 5(S)-HpEPE  (cytosol)
   Genes: ALOX5
   Evidence: PMID 10617998

38. MAR02545
   5(S)-HEPE + H2O <-> 5(S)-HpEPE + 2 H+  (cytosol)
   Evidence: PMID 6330066

39. MAR02549
   5(S)-HpEPE <-> H2O + leukotriene A5  (cytosol)
   Evidence: PMID 8847485

40. MAR02550
   H2O + leukotriene A5 -> 5,12-dihydroxy-(6E)-LTB5  (cytosol)
   Evidence: PMID 8847485

41. MAR02551, EC 3.3.2.6
   H2O + leukotriene A5 <-> leukotriene B5  (cytosol)
   Genes: LTA4H
   Evidence: PMID 6330066, 6096400

42. MAR02553, EC 1.14.13.30
   H+ + leukotriene B5 + NADPH + O2 -> 20-hydroxy-LTB5 + H2O + NADP+  (cytosol)
   Genes: CYP4F11 or CYP4F22 or CYP4F2 or CYP4F8 or CYP4F3
   Evidence: PMID 8847485

43. MAR02552, EC 4.4.1.20
   GSH + leukotriene A5 <-> leukotriene C5  (cytosol)
   Genes: LTC4S
   Evidence: PMID 6096400, 6330066

44. MAR02556, EC 2.3.2.2
   H2O + leukotriene C5 <-> glutamate + leukotriene D5  (cytosol)
   Genes: GGT5 or GGT1 or GGTLC2 or GGT7 or GGT2P or GGT6 or GGTLC3
   Evidence: PMID 6096400, 6330066

45. MAR02546, EC 1.1.1.184
   5(S)-HEPE + NADP+ <-> 5-oxo-EPE + H+ + NADPH  (cytosol)
   Genes: DHRS4 or CBR1 or CBR3
   Evidence: PMID 8847485

46. MAR02548, EC 1.1.1.184
   5(S)-HEPE + NADP+ <-> 5-oxo-EPE + H+ + NADPH  (peroxisome)
   Genes: DHRS4 or CBR1 or CBR3
   Evidence: PMID 8847485

47. MAR02555, EC 1.14.13.30
   H+ + leukotriene B5 + NADPH + O2 -> 20-hydroxy-LTB5 + H2O + NADP+  (endoplasmic reticulum)
   Genes: CYP4F11 or CYP4F22 or CYP4F2 or CYP4F8 or CYP4F3
   Evidence: PMID 8847485

48. MAR02557, EC 1.14.99.1
   EPA + O2 -> 15(R)-HpEPE  (cytosol)
   Genes: PTGS2 or PTGS1
   Evidence: PMID 11034610

49. MAR02558
   15(R)-HpEPE -> 15(S)-HpEPE  (cytosol) Closed in the default model.

50. MAR02560
   15(R)-HEPE + H2O <-> 15(R)-HpEPE + 2 H+  (cytosol)

51. MAR02559
   15(S)-HEPE + H2O -> 15(S)-HpEPE + 2 H+  (cytosol)
   Evidence: PMID 11034610 Closed in the default model.

52. MAR02561, EC 1.13.11.34
   15(R)-HEPE + O2 -> 5(S),6(S)-epoxy-15(R)-HEPE + H2O  (cytosol)
   Genes: ALOX5

53. MAR02562, EC 3.3.2.9, 3.3.2.10
   5(S),6(S)-epoxy-15(R)-HEPE + H2O -> 15-epi-lipoxin B5  (cytosol)
   Genes: EPHX2 or EPHX1
   Evidence: PMID 11034610

54. MAR02563, EC 3.3.2.9, 3.3.2.10
   5(S),6(S)-epoxy-15(R)-HEPE + H2O -> 15-epi-lipoxin A5  (cytosol)
   Genes: EPHX2 or EPHX1
   Evidence: PMID 11034610

55. MAR02565, EC 1.13.11.34
   EPA + O2 -> 5(S)-HpEPE  (nucleus)
   Genes: ALOX5
   Evidence: PMID 10617998

56. MAR02566, EC 1.14.99.1
   EPA + O2 -> 15(R)-HpEPE  (nucleus)
   Genes: PTGS2 or PTGS1
   Evidence: PMID 11034610

57. MAR02567
   15(R)-HEPE + H2O <-> 15(R)-HpEPE + 2 H+  (nucleus)

58. MAR02568, EC 1.13.11.34
   15(R)-HEPE + O2 -> 5(S),6(S)-epoxy-15(R)-HEPE + H2O  (nucleus)
   Genes: ALOX5
   Evidence: PMID 11034610

59. MAR02570, EC 1.14.99.1
   EPA + O2 -> 15(R)-HpEPE  (endoplasmic reticulum)
   Genes: PTGS2 or PTGS1
   Evidence: PMID 11034610

60. MAR02571
   15(R)-HEPE + H2O <-> 15(R)-HpEPE + 2 H+  (endoplasmic reticulum)

61. MAR02572, EC 1.13.11.34
   15(R)-HEPE + O2 -> 5(S),6(S)-epoxy-15(R)-HEPE + H2O  (endoplasmic reticulum)
   Genes: ALOX5
   Evidence: PMID 11034610

62. MAR02573, EC 3.3.2.9, 3.3.2.10
   5(S),6(S)-epoxy-15(R)-HEPE + H2O -> 15-epi-lipoxin A5  (endoplasmic reticulum)
   Genes: EPHX2 or EPHX1
   Evidence: PMID 11034610

63. MAR02574, EC 3.3.2.9, 3.3.2.10
   5(S),6(S)-epoxy-15(R)-HEPE + H2O -> 15-epi-lipoxin B5  (endoplasmic reticulum)
   Genes: EPHX2 or EPHX1
   Evidence: PMID 11034610

64. MAR02576, EC 1.14.99.1
   EPA + O2 -> 15(R)-HpEPE  (peroxisome)
   Genes: PTGS2 or PTGS1
   Evidence: PMID 11034610

65. MAR02577
   15(R)-HEPE + H2O <-> 15(R)-HpEPE + 2 H+  (peroxisome)

66. MAR02578, EC 1.13.11.34
   15(R)-HEPE + O2 -> 5(S),6(S)-epoxy-15(R)-HEPE + H2O  (peroxisome)
   Genes: ALOX5

67. MAR02579, EC 3.3.2.9, 3.3.2.10
   5(S),6(S)-epoxy-15(R)-HEPE + H2O -> 15-epi-lipoxin A5  (peroxisome)
   Genes: EPHX2 or EPHX1
   Evidence: PMID 11034610

68. MAR02580, EC 3.3.2.9, 3.3.2.10
   5(S),6(S)-epoxy-15(R)-HEPE + H2O -> 15-epi-lipoxin B5  (peroxisome)
   Genes: EPHX2 or EPHX1
   Evidence: PMID 11034610

69. MAR02581, EC 1.14.99.1
   EPA + H+ + NADPH + 2 O2 -> H2O + NADP+ + PGH3  (cytosol)
   Genes: PTGS2 or PTGS1 or TBCB Closed in the default model.

70. MAR02583, EC 5.3.99.3
   PGH3 -> prostaglandin E3  (cytosol)
   Genes: PTGES3 or PTGES2 or PTGES
   Evidence: PMID 12234478 Closed in the default model.

71. MAR02582, EC 1.14.99.1
   EPA + H+ + NADPH + 2 O2 -> H2O + NADP+ + PGH3  (nucleus)
   Genes: PTGS2 or PTGS1 or TBCB Closed in the default model.

72. MAR02584, EC 5.3.99.3
   PGH3 -> prostaglandin E3  (nucleus)
   Genes: PTGES3 or PTGES2 or PTGES
   Evidence: PMID 12234478 Closed in the default model.

73. MAR02586, EC 1.13.11.34
   (18R)-HEPE + O2 -> 5,6-epoxy,(18R)-HEPE + H2O  (cytosol)
   Genes: ALOX5

74. MAR02587
   5,12,18R-TriHEPE <-> 5,6-epoxy,(18R)-HEPE + H2O  (cytosol)
   Evidence: PMID 11034610

75. MAR02588, EC 1.13.11.34
   (18R)-hydroxy-(5Z,8Z,11Z,14Z,16E)-eicosapentaenoic acid + O2 <-> 5,6-epoxy,(18R)-HEPE + H2O  (cytosol)
   Genes: ALOX5
   Evidence: PMID 11034610